GCF_964063445.1_Pediococcus_parvulus_IOEB-8801_protein_gapfilled_noO2_appliedMedium (Shinzen31/content): D-Glutamine and D-glutamate metabolism
Organism: an organism or community that the file does not name
3 reactions and 3 genes.
The model file names no subsystems; reactions are grouped by the subsystem or pathway that their identifiers have in BiGG, VMH, KEGG or MetaCyc, so a group may be only a fragment of its pathway.

- L-Glutamate <-> D-Glutamate in the cytosol. glutamate racemase (EC 5.1.1.3), encoded by WP_367365717.1.
- D-Glutamate + UDP-N-acetylmuramoyl-L-alanine + ATP -> ADP + Phosphate + H+ + UDP-N-acetylmuramoyl-L-alanyl-D-glutamate in the cytosol. UDP-N-acetylmuramoyl-L-alanine:D-glutamate ligase(ADP-forming) (EC 6.3.2.9), encoded by WP_367370926.1.
- ATP + L-Alanine + UDP-MurNAc -> ADP + Phosphate + H+ + UDP-N-acetylmuramoyl-L-alanine in the cytosol. UDP-N-acetylmuramate:L-alanine ligase (ADP-forming) (EC 6.3.2.8), encoded by WP_068805231.1.